Anaerococcus_3 (cgj-tang/MAMBO_MCMC_run): Glycerophospholipid metabolism
Organism: an organism or community that the file does not name
5 reactions and 2 genes.
The model file names no subsystems; reactions are grouped by the subsystem or pathway that their identifiers have in BiGG, VMH, KEGG or MetaCyc, so a group may be only a fragment of its pathway.

1. sn-Glycero-3-phosphoethanolamine glycerophosphohydrolase, EC 3.1.4.2, 3.1.4.46
   H2O + Glycerophosphoethanolamine ⇌ Glycerol-3-phosphate + Aminoethanol  (cytosol_0)
   Genes: kb|g.1980.peg.1253

2. sn-Glycerol-3-phosphate:NADP+ 2-oxidoreductase, EC 1.1.1.94
   NADP + Glycerol-3-phosphate ⇌ NADPH + H+ + Glycerone-phosphate  (cytosol_0)
   Genes: kb|g.1980.peg.1369

3. sn-Glycerol-3-phosphate:NAD+ 2-oxidoreductase, EC 1.1.1.8, 1.1.1.94
   NAD + Glycerol-3-phosphate ⇌ NADH + H+ + Glycerone-phosphate  (cytosol_0)
   Genes: kb|g.1980.peg.1369

4. CTP:sn-glycerol-3-phosphate cytidylyltransferase, EC 2.7.7.39
   CTP + Glycerol-3-phosphate → PPi + CDPglycerol  (cytosol_0)
   Genes: unknown gene

5. sn-Glycero-3-phosphocholine glycerophosphohydrolase, EC 3.1.4.2, 3.1.4.46
   H2O + Glycerophosphocholine → Glycerol-3-phosphate + Choline  (cytosol_0)
   Genes: kb|g.1980.peg.1253